Vitamin B12 metabolism in Staphylococcus aureus M1119
Subsystem of AGORA2 Staphylococcus aureus M1119, a genome-scale metabolic model of Staphylococcus aureus M1119, version 2.01. It holds 11 reactions and 3 genes.

1. Cobinamide adenyltransferase (CBIAT), EC 2.5.1.17
   ATP + Cobinamide + H+ <=> Adenosyl cobinamide + triphosphate(5-)  (cytosol)

2. Adenosyl cobinamide kinase (ADOCBIK), EC 2.7.1.156
   Adenosyl cobinamide + ATP => Adenosyl cobinamide phosphate + ADP + H+  (cytosol)

3. Adenosyl cobinamide phosphate guanyltransferase (ACBIPGT), EC 2.7.1.156
   Adenosyl cobinamide phosphate + GTP + H+ => Adenosine-GDP-cobinamide + Diphosphate  (cytosol)

4. Adenosylcobalamin 5-phosphate synthase (ADOCBLS), EC 3.1.3.73
   Adenosine-GDP-cobinamide + N1-(alpha-D-ribosyl)-5,6-dimethylbenzimidazole => Adenosylcobalamin + GMP + H+  (cytosol)

5. cob(I)alamin adenosyltransferase (CBLAT), EC 2.5.1.17
   ATP + Cob(I)alamin + H+ <=> Adenosylcobalamin + triphosphate(5-)  (cytosol)

6. Oxygen Independent coproporphyrinogen-III oxidase (CPPPGO2), EC 1.3.99.22
   2 S-Adenosyl-L-methionine + Coproporphyrinogen III => 2 CO2 + 2 5-Deoxyadenosine + 2 L-methionine + Protoporphyrinogen IX  (cytosol)

7. alpha-ribazole 5-phosphate phosphatase (RZ5PP), EC 3.1.3.-
   N1-(5-Phospho-alpha-D-ribosyl)-5,6-dimethylbenzimidazole + H2O => phosphate + N1-(alpha-D-ribosyl)-5,6-dimethylbenzimidazole  (cytosol)

8. S adenosyl L methionine uroporphyrinogen III C methyltransferase (UPP3MT3)
   S-Adenosyl-L-methionine + Uroporphyrinogen III <=> S-Adenosyl-L-homocysteine + H+ + Precorrin 1  (cytosol)
   Genes: U5U_RS05070

9. S adenosyl L methionine precorrin 1 C methyltransferase (P1CM)
   S-Adenosyl-L-methionine + Precorrin 1 <=> S-Adenosyl-L-homocysteine + dihydrosirohydrochlorin  (cytosol)
   Genes: U5U_RS05070

10. sirohydrochlorin dehydrogenase (NAD) (SHCHD2), EC 1.3.1.76, 2.1.1.107
   dihydrosirohydrochlorin + NAD+ => H+ + NADH + sirohydrochlorin  (cytosol)
   Genes: 1158470.3.188_2.peg or 1158470.3.402_1.peg

11. sirohydrochlorin ferrochelatase (SHCHF), EC 2.1.1.107, 1.3.1.76, 4.99.1.4
   Fe2+ + sirohydrochlorin => 3 H+ + Siroheme  (cytosol)

Genes: U5U_RS05070, 1158470.3.188_2.peg, 1158470.3.402_1.peg